One subsystem of model (cdalldorf/coralme), a genome-scale metabolic model of an organism or community that the file does not name: 7 reactions and 7 genes.
The model file names no subsystems; reactions are grouped by the subsystem or pathway that their identifiers have in BiGG, VMH, KEGG or MetaCyc, so a group may be only a fragment of its pathway.

1. Isocitrate lyase, EC 4.1.3.1
   Isocitrate -> Glyoxylate + Succinate  (cytosol)
   Genes: G_PA14_30050
   Rhea 13245, 13246; KEGG R00479; MetaNetX MNXR100789

2. Malate synthase, EC 2.3.3.9
   Acetyl-CoA + Glyoxylate + H2O -> CoA + H+ + L-Malate  (cytosol)
   Genes: G_PA14_06290
   Rhea 18181, 18182; KEGG R00472; MetaNetX MNXR101347

3. Malic enzyme (NAD), EC 1.1.1.38, 1.1.1.39, 1.1.1.40
   L-Malate + NAD+ -> CO2 + NADH + Pyruvate  (cytosol)
   Genes: G_PA14_19190 or G_PA14_66680
   Rhea 12653, 12654; KEGG R00214; MetaNetX MNXR101446

4. Malic enzyme (NADP), EC 1.1.1.40
   L-Malate + NADP+ -> CO2 + NADPH + Pyruvate  (cytosol)
   Genes: G_PA14_66680
   Rhea 18253, 18254; KEGG R00216; MetaNetX MNXR101443

5. Inorganic diphosphatase, EC 3.6.1.1
   H2O + Diphosphate -> H+ + 2 Phosphate  (cytosol)
   Genes: G_PA14_11690
   Rhea 24576, 24577; KEGG R00004; MetaNetX MNXR100808

6. Phosphoenolpyruvate carboxylase, EC 4.1.1.31
   CO2 + H2O + Phosphoenolpyruvate -> H+ + Oxaloacetate + Phosphate  (cytosol)
   Genes: G_PA14_16690
   Rhea 23072, 23073; KEGG R00345; MetaNetX MNXR103096

7. Phosphoenolpyruvate carboxykinase, EC 4.1.1.49
   ATP + Oxaloacetate -> ADP + CO2 + Phosphoenolpyruvate  (cytosol)
   Genes: G_PA14_68580
   Rhea 18617, 18618; KEGG R00341; MetaNetX MNXR103099

Subsystem: Anaplerotic Reactions